iJN739 (federatedcloud/DouglasMetabolicModels): Folate Biosynthesis
Organism: an organism or community that the file does not name
11 reactions and 11 genes.

1. GTP cyclohydrolase I (GTPCI), EC 3.5.4.16
   H2O + GTP -> H + Formate + 2 Amino 4 hydroxy 6 erythro 1 2 3 trihydroxypropyl dihydropteridine triphosphate  (cytoplasm)
   Genes: Pput_3888 or Pput_3207
   Evidence: PMID 18793442

2. Dihydroneopterin triphosphate pyrophosphatase (DNTPPA), EC 3.6.1.67
   H2O + 2 Amino 4 hydroxy 6 erythro 1 2 3 trihydroxypropyl dihydropteridine triphosphate -> H + Diphosphate + Dihydroneopterin_monophosphate  (cytoplasm)
   Genes: Pput_1607 or Pput_5012
   Evidence: PMID 18793442

3. Dihydroneopterin monophosphate dephosphorylase (DNMPPA), EC 3.6.1, 3.6.1.-
   H2O + Dihydroneopterin_monophosphate -> Phosphate + Dihydroneopterin  (cytoplasm)
   Genes: Pput_1607 or Pput_5012
   Evidence: PMID 18793442

4. dihydroneopterin aldolase (DHNPA)
   Dihydroneopterin -> H + 2 Amino 4 hydroxy 6 hydroxymethyl 7 8 dihydropteridine + Glycolaldehyde  (cytoplasm)
   Genes: Pput_0426
   Evidence: PMID 18793442

5. dihydropteroate synthase (DHPS)
   4_Aminobenzoate + 2 Amino 4 hydroxy 6 hydroxymethyl 7 8 dihydropteridine -> H2O + Dihydropteroate  (cytoplasm)
   Genes: Pput_4583
   Evidence: PMID 18793442

6. dihydrofolate synthase (DHFS), EC 6.3.2.12, 6.3.2.17
   ATP + L_Glutamate + Dihydropteroate -> H + ADP + Phosphate + 7 8 Dihydrofolate  (cytoplasm)
   Genes: Pput_3764
   Evidence: PMID 18793442

7. 2 amino 4 hydroxy 6 hydroxymethyldihydropteridine diphosphokinase (HPPK)
   ATP + 2 Amino 4 hydroxy 6 hydroxymethyl 7 8 dihydropteridine -> H + AMP + 2 Amino 4 hydroxy 6 hydroxymethyl 7 8 dihydropteridine diphosphate  (cytoplasm)
   Genes: Pput_4563
   Evidence: PMID 18793442

8. dihydropteroate synthase (FOLD3), EC 2.5.1.15
   4_Aminobenzoate + 2 Amino 4 hydroxy 6 hydroxymethyl 7 8 dihydropteridine diphosphate -> Diphosphate + Dihydropteroate  (cytoplasm)
   Genes: Pput_4583
   Evidence: PMID 18793442

9. Glycolaldehyde dehydrogenase (GCALDD), EC 1.2.1.21
   H2O + NAD+ + Glycolaldehyde -> 2 H + Nicotinamide adenine dinucleotide reduced + Glycolate  (cytoplasm)
   Genes: Pput_0584

10. pabb (PABB), EC 2.6.1.85
   Ammonium + chorismate -> H2O + 4 amino 4 deoxychorismate  (cytoplasm)
   Genes: Pput_3441
   Evidence: PMID 18793442

11. 4 aminobenzoate synthase (ADCL), EC 4.1.3.38
   4 amino 4 deoxychorismate -> H + Pyruvate + 4_Aminobenzoate  (cytoplasm)
   Genes: Pput_3797
   Evidence: PMID 18793442